ArabidopsisJuvenileLeafModel (emilpaulitz/PCM): Histidine metabolism/Glyoxylate and dicarboxylate metabolism
Organism: Arabidopsis thaliana
4 reactions.

1. N-Formyl-L-aspartate amidohydrolase (rxn582_m), EC 3.5.1.8
   H2O + N-Formyl-L-aspartate <-> L-aspartate + formate  (mitochondrion)

2. N-Formyl-L-aspartate amidohydrolase (rxn582_p), EC 3.5.1.8
   H2O + N-Formyl-L-aspartate <-> formate + L-aspartate  (plastid)

3. N-Formyl-L-aspartate amidohydrolase (rxn582_c), EC 3.5.1.8
   H2O + N-Formyl-L-aspartate <-> L-aspartate + formate  (cytoplasm)

4. N-Formyl-L-aspartate amidohydrolase (rxn582_x), EC 3.5.1.8
   H2O + N-Formyl-L-aspartate <-> formate + L-aspartate  (peroxisome)